One subsystem of 939_or_mb1_mdr_rdr_dp_mb2_lib_bz_fix (JorgeAEP/JorgeEspejel_MasterThesis), a genome-scale metabolic model of an organism or community that the file does not name: 6 reactions and 2 genes.
The model file names no subsystems; reactions are grouped by the subsystem or pathway that their identifiers have in BiGG, VMH, KEGG or MetaCyc, so a group may be only a fragment of its pathway.

1. Nicotinic acid 6 Hydroxylase
   Nicotinate + 0.5 O2 -> 6-Hydroxynicotinate  (cytosol)
   Genes: GFFONJ_01562
   MetaNetX MNXR101859

2. 6 hydroxynicotinic acid monooxygenase, EC 1.14.13.114
   6-Hydroxynicotinate + 2 H+ + NADH + O2 -> CO2 + 2,5-Dihydroxypyridine + H2O + NAD+  (cytosol)
   Genes: GFFONJ_03240
   Rhea 27333, 27334; KEGG R08764; MetaNetX MNXR95097

3. 2 5 dihydroxypyridine dioxygenase, EC 1.13.11.9
   2,5-Dihydroxypyridine + O2 -> H+ + N-Formyl maleamic acid  (cytosol)
   Rhea 27522, 27523; KEGG R09125; MetaNetX MNXR103381

4. N Formyl maleate deformylase, EC 3.5.1.106
   H2O + N-Formyl maleamic acid -> Formate + H+ + Maleamate  (cytosol)
   Rhea 30843, 30844; KEGG R09126; MetaNetX MNXR101944

5. Pyrazinamidase, EC 3.5.1.107
   H2O + Maleamate -> Maleate + Ammonium  (cytosol)
   Rhea 27385, 27386; KEGG R03540; MetaNetX MNXR101345

6. Maleate cis trans isomerase, EC 5.2.1.1
   Maleate <-> Fumarate  (cytosol)
   Rhea 13169, 13170; KEGG R01087; MetaNetX MNXR101342

Subsystem: Aromatic Compounds Degradation, Nicotinic acid pathway